One subsystem of Path2Models BMID000000142158, a genome-scale metabolic model of Meiothermus ruber (strain ATCC 35948 / DSM 1279 / VKM B-1258 / 21): 11 reactions and 10 genes.
The model assigns no subsystems; reactions are grouped by the KEGG pathway of their KEGG reaction, so a group may be only a fragment of its pathway. Arrows are two-way because the pipeline did not curate directions.

- H(+) + undecaprenyldiphosphonato-N-acetyl-(N-acetylglucosaminyl)muramoyl-L-alanyl-gamma-D-glutamyl-L-lysyl-D-alanyl-D-alanine + UDP <=> undecaprenyldiphosphonato-N-acetylmuramoyl-L-alanyl-D-gamma-glutamyl-L-lysyl-D-alanyl-D-alanine + UDP-N-acetyl-alpha-D-glucosamine(2-) in the intracellular. UDP-N-acetyl-D-glucosamine:N-acetyl-alpha-D-muramyl(oyl-L-Ala-gamma-D-Glu-L-Lys-D-Ala-D-Ala)-diphosphoundecaprenol 4-beta-N-acetylglucosaminlytransferase (EC 2.4.1.227), encoded by MetaCyc_GI6U_2049_MONOMER.
- H(+) + N-acetylmuramoyl-L-alanyl-D-glutamyl-meso-2,6-diaminopimelyl-D-alanyl-D-alanine-diphosphoundecaprenyl-N-acetylglucosamine + UDP <=> N-acetylmuramoyl-L-alanyl-D-glutamyl-meso-2,6-diaminopimelyl-D-alanyl-D-alanine-diphosphoundecaprenol + UDP-N-acetyl-alpha-D-glucosamine(2-) in the intracellular. UDP-N-acetyl-D-glucosamine:undecaprenyl-diphospho-N-acetylmuramoyl-L-alanyl-gamma-D-glutamyl-meso-2,6-diaminopimeloyl-D-alanyl-D-alanine 4-beta-N-acetylglucosaminlytransferase (EC 2.4.1.227), encoded by MetaCyc_GI6U_2049_MONOMER.
- UDP-N-acetyl-alpha-D-glucosamine(2-) + phosphoenolpyruvate <=> UDP-N-acetyl-3-O-(1-carboxylatovinyl)-alpha-D-glucosamine + phosphate in the intracellular. Phosphoenolpyruvate:UDP-N-acetyl-D-glucosamine 1-carboxyvinyl-transferase (EC 2.5.1.7), encoded by MetaCyc_GI6U_1334_MONOMER.
- H(+) + UDP-N-acetyl-3-O-(1-carboxylatovinyl)-alpha-D-glucosamine + NADPH <=> NADP(+) + UDP-N-acetyl-alpha-D-muramate in the intracellular. UDP-N-acetylmuramate:NADP+ oxidoreductase (EC 1.1.1.158), encoded by MetaCyc_GI6U_2051_MONOMER.
- H(+) + UDP-N-acetylmuramoyl-L-alaninate(3-) + ADP + phosphate <=> ATP + L-alanine zwitterion + UDP-N-acetyl-alpha-D-muramate in the intracellular. UDP-N-acetylmuramate:L-alanine ligase (ADP-forming) (EC 6.3.2.8), encoded by MetaCyc_GI6U_2050_MONOMER.
- UDP-N-acetylmuramoyl-L-alanyl-D-glutamyl-6-carboxy-L-lysyl-D-alanyl-D-alanine + ditrans,octacis-undecaprenyl phosphate <=> N-acetylmuramoyl-L-alanyl-D-glutamyl-meso-2,6-diaminopimelyl-D-alanyl-D-alanine-diphosphoundecaprenol + UMP(2-) in the intracellular. UDP-N-acetylmuramoyl-L-alanyl-gamma-D-glutamyl-meso-2,6-diaminopimeloyl-D-alanyl-D-alanine:undecaprenyl-phosphate phospho-N-acetylmuramoyl-pentapeptide-transferase (EC 2.7.8.13), encoded by MetaCyc_GI6U_2046_MONOMER.
- H2O + Undecaprenyl diphosphate <=> H(+) + ditrans,octacis-undecaprenyl phosphate + phosphate in the intracellular. undecaprenyl-diphosphate phosphohydrolase (EC 3.6.1.27), encoded by MetaCyc_GI6U_461_MONOMER.
- H(+) + UDP-N-acetylmuramoyl-L-alanyl-D-glutamyl-6-carboxy-L-lysyl-D-alanyl-D-alanine + ADP + phosphate <=> UDP-N-acetylmuramoyl-L-alanyl-D-gamma-glutamyl-meso-2,6-diaminoheptanedioate(4-) + ATP + D-alanyl-D-alanine in the intracellular. UDP-N-acetylmuramoyl-L-alanyl-D-glutamyl-meso-2,6-diaminoheptanedioate:D-alanyl-D-alanine ligase(ADP-forming) (EC 6.3.2.10, 6.3.2.15), encoded by MetaCyc_GI6U_2044_MONOMER.
- H(+) + D-alanyl-D-alanine + ADP + phosphate <=> 2 D-alanine zwitterion + ATP in the intracellular. D-alanine:D-alanine ligase (ADP-forming) (EC 6.3.2.4), encoded by MetaCyc_GI6U_342_MONOMER.
- H(+) + UDP-N-acetylmuramoyl-L-alanyl-D-gamma-glutamyl-meso-2,6-diaminoheptanedioate(4-) + ADP + phosphate <=> ATP + meso-2,6-diaminopimelic acid dizwitterion + UDP-N-acetylmuramoyl-L-alanyl-D-glutamate(4-) in the intracellular. UDP-N-acetylmuramoyl-L-alanyl-D-glutamate:(L)-meso-2,6-diaminoheptanedioate gamma-ligase (ADP-forming) (EC 6.3.2.13), encoded by MetaCyc_GI6U_2548_MONOMER.
- H(+) + ADP + phosphate + UDP-N-acetylmuramoyl-L-alanyl-D-glutamate(4-) <=> UDP-N-acetylmuramoyl-L-alaninate(3-) + ATP + D-glutamate in the intracellular. UDP-N-acetylmuramoyl-L-alanine:D-glutamate ligase(ADP-forming) (EC 6.3.2.9), encoded by MetaCyc_GI6U_2047_MONOMER.

Subsystem: Peptidoglycan biosynthesis